Purine catabolism in Helicobacter pylori Hp H 11
Subsystem of AGORA2 Helicobacter pylori Hp H 11, a genome-scale metabolic model of Helicobacter pylori Hp H 11, version 2.01. It holds 10 reactions and 11 genes.
Reactions are grouped by the subsystem they have in other AGORA2 strains.

1. 5-Hydroxyisourate amidohydrolase
   5-Hydroxyisourate + Water <=> 5-Hydroxy-2-oxo-4-ureido-2,5-dihydro-1H-imidazole-5-carboxylate + proton  (cytoplasm)
   Genes: WP_000924921.1 or WP_000406684.1 or AYS41_RS03720 or AYS41_RS02430

2. Purine nucleoside:orthophosphate ribosyltransferase
   Nebularine + hydrogenphosphate <=> Purine + alpha-D-Ribose 1-phosphate  (cytoplasm)
   Genes: WP_000725424.1 or WP_000187700.1

3. Purine-Nucleoside Phosphorylase (Guanosine), EC 2.4.2.1, 2.4.2.15
   Guanosine + hydrogenphosphate <=> Guanine + alpha-D-Ribose 1-phosphate  (cytoplasm)
   Genes: AYS41_RS06775 or WP_000725424.1 or WP_000187700.1 or WP_000405974.1

4. Purine-Nucleoside Phosphorylase (Deoxyguanosine), EC 2.4.2.1, 2.4.2.4
   Deoxyguanosine + hydrogenphosphate <=> 2-Deoxy-D-ribose 1-phosphate + Guanine  (cytoplasm)
   Genes: AYS41_RS06775 or WP_000187700.1 or WP_000725424.1

5. Purine-Nucleoside Phosphorylase (Deoxyadenosine), EC 2.4.2.1
   2-deoxyadenosine + hydrogenphosphate <=> 2-Deoxy-D-ribose 1-phosphate + Adenine  (cytoplasm)
   Genes: AYS41_RS06775 or WP_000725424.1 or WP_000187700.1

6. Purine-Nucleoside Phosphorylase (Deoxyinosine), EC 2.4.2.1, 2.4.2.4
   Deoxyinosine + hydrogenphosphate <=> 2-Deoxy-D-ribose 1-phosphate + Hypoxanthine  (cytoplasm)
   Genes: AYS41_RS06775 or WP_000187700.1 or WP_000725424.1

7. Purine-Nucleoside Phosphorylase (Inosine), EC 2.4.2.1, 2.4.2.15
   Inosine + hydrogenphosphate <=> Hypoxanthine + alpha-D-Ribose 1-phosphate  (cytoplasm)
   Genes: AYS41_RS06775 or WP_000725424.1 or WP_000187700.1 or WP_000405974.1

8. 5-Ureido-4-imidazole carboxylate hydrolase
   5-Ureido-4-imidazole carboxylate + Water + 2 proton <=> 4-Amino-5-imidazolecarboxylic acid + Carbon dioxide + Ammonium  (cytoplasm)
   Genes: AYS41_RS01260 or WP_000827161.1

9. Ureidoglycine aminohydrolase, EC 3.5.3.26
   Water + Ureidoglycine <=> Ammonium + (-)-Ureidoglycolate  (cytoplasm)
   Genes: AYS41_RS01260 or WP_000827161.1

10. Xanthine phosphoribosyltransferase, reversible, EC 2.4.2.22, 2.4.2.8
   Diphosphate + Xanthosine 5-phosphate <=> 5-Phospho-alpha-D-ribose 1-diphosphate + Xanthine  (cytoplasm)
   Genes: AYS41_RS04480

Genes: WP_000924921.1, WP_000406684.1, AYS41_RS03720, AYS41_RS02430, WP_000725424.1, WP_000187700.1, AYS41_RS06775, WP_000405974.1, AYS41_RS01260, WP_000827161.1, AYS41_RS04480